Glycerophospholipid metabolism in Saccharomyces cerevisiae S288C (part 3 of 5)
Subsystem of yeast801 (daiki-ida/FastKnock), a genome-scale metabolic model of Saccharomyces cerevisiae S288C. It holds 572 reactions and 40 genes.

227. MLCL (1-16:1, 2-18:1, 4-16:1):PC (1-18:1, 2-16:1) acyltransferase, mitochondrial membrane (r_2799), EC 2.3.1.23
   monolysocardiolipin (1-16:1, 2-18:1, 4-16:1) + phosphatidylcholine (1-18:1, 2-16:1) <-> cardiolipin (1-16:1, 2-18:1, 3-16:1, 4-16:1) + 1-acylglycerophosphocholine (18:1)  (mitochondrial membrane)
   Genes: TAZ1
   Evidence: PMID 22345606

228. MLCL (2-18:1, 3-16:0, 4-16:1):PC (1-18:1, 2-16:1) acyltransferase, mitochondrial membrane (r_2671), EC 2.3.1.23
   monolysocardiolipin (2-18:1, 3-16:0, 4-16:1) + phosphatidylcholine (1-18:1, 2-16:1) <-> cardiolipin (1-16:1, 2-18:1, 3-16:0, 4-16:1) + 1-acylglycerophosphocholine (18:1)  (mitochondrial membrane)
   Genes: TAZ1
   Evidence: PMID 22345606

229. MLCL (2-18:1, 3-16:0, 4-16:1):PC (1-16:0, 2-16:1) acyltransferase, mitochondrial membrane (r_2668), EC 2.3.1.23
   monolysocardiolipin (2-18:1, 3-16:0, 4-16:1) + phosphatidylcholine (1-16:0, 2-16:1) <-> cardiolipin (1-16:1, 2-18:1, 3-16:0, 4-16:1) + 1-acylglycerophosphocholine (16:0)  (mitochondrial membrane)
   Genes: TAZ1
   Evidence: PMID 22345606

230. MLCL (2-18:1, 3-16:0, 4-16:1):PC (1-18:0, 2-16:1) acyltransferase, mitochondrial membrane (r_2670), EC 2.3.1.23
   monolysocardiolipin (2-18:1, 3-16:0, 4-16:1) + phosphatidylcholine (1-18:0, 2-16:1) <-> cardiolipin (1-16:1, 2-18:1, 3-16:0, 4-16:1) + 1-acylglycerophosphocholine (18:0)  (mitochondrial membrane)
   Genes: TAZ1
   Evidence: PMID 22345606

231. MLCL (2-18:1, 3-16:0, 4-16:1):PC (1-18:0, 2-18:1) acyltransferase, mitochondrial membrane (r_2674), EC 2.3.1.23
   monolysocardiolipin (2-18:1, 3-16:0, 4-16:1) + phosphatidylcholine (1-18:0, 2-18:1) <-> 1-acylglycerophosphocholine (18:0) + cardiolipin (1-18:1, 2-18:1, 3-16:0, 4-16:1)  (mitochondrial membrane)
   Genes: TAZ1
   Evidence: PMID 22345606

232. MLCL (2-18:1, 3-16:1, 4-16:1):PC (1-18:0, 2-18:1) acyltransferase, mitochondrial membrane (r_2682), EC 2.3.1.23
   monolysocardiolipin (2-18:1, 3-16:1, 4-16:1) + phosphatidylcholine (1-18:0, 2-18:1) <-> 1-acylglycerophosphocholine (18:0) + cardiolipin (1-18:1, 2-18:1, 3-16:1, 4-16:1)  (mitochondrial membrane)
   Genes: TAZ1
   Evidence: PMID 22345606

233. MLCL (2-18:1, 3-18:0, 4-16:1):PC (1-18:0, 2-16:1) acyltransferase, mitochondrial membrane (r_2686), EC 2.3.1.23
   monolysocardiolipin (2-18:1, 3-18:0, 4-16:1) + phosphatidylcholine (1-18:0, 2-16:1) <-> cardiolipin (1-16:1, 2-18:1, 3-18:0, 4-16:1) + 1-acylglycerophosphocholine (18:0)  (mitochondrial membrane)
   Genes: TAZ1
   Evidence: PMID 22345606

234. CL (1-16:1, 2-18:1, 3-18:0, 4-16:1) phospholipase (3-position), mitochondrial membrane (r_2618), EC 3.5.1.-
   H2O + cardiolipin (1-16:1, 2-18:1, 3-18:0, 4-16:1) -> H+ + stearate + monolysocardiolipin (1-16:1, 2-18:1, 4-16:1)  (mitochondrial membrane)
   Genes: CLD1
   Evidence: PMID 22345606

235. MLCL (1-16:1, 2-18:1, 4-16:1):PC (1-16:0, 2-18:1) acyltransferase, mitochondrial membrane (r_2800), EC 2.3.1.23
   monolysocardiolipin (1-16:1, 2-18:1, 4-16:1) + phosphatidylcholine (1-16:0, 2-18:1) <-> cardiolipin (1-16:1, 2-18:1, 3-18:1, 4-16:1) + 1-acylglycerophosphocholine (16:0)  (mitochondrial membrane)
   Genes: TAZ1
   Evidence: PMID 22345606

236. MLCL (2-18:1, 3-18:1, 4-16:1):PC (1-16:0, 2-16:1) acyltransferase, mitochondrial membrane (r_2692), EC 2.3.1.23
   monolysocardiolipin (2-18:1, 3-18:1, 4-16:1) + phosphatidylcholine (1-16:0, 2-16:1) <-> cardiolipin (1-16:1, 2-18:1, 3-18:1, 4-16:1) + 1-acylglycerophosphocholine (16:0)  (mitochondrial membrane)
   Genes: TAZ1
   Evidence: PMID 22345606

237. MLCL (2-18:1, 3-18:1, 4-16:1):PC (1-16:1, 2-16:1) acyltransferase, mitochondrial membrane (r_2693), EC 2.3.1.23
   monolysocardiolipin (2-18:1, 3-18:1, 4-16:1) + phosphatidylcholine (1-16:1, 2-16:1) <-> cardiolipin (1-16:1, 2-18:1, 3-18:1, 4-16:1) + 1-acylglycerophosphocholine (16:1)  (mitochondrial membrane)
   Genes: TAZ1
   Evidence: PMID 22345606

238. MLCL (2-18:1, 3-18:1, 4-16:1):PC (1-18:0, 2-16:1) acyltransferase, mitochondrial membrane (r_2694), EC 2.3.1.23
   monolysocardiolipin (2-18:1, 3-18:1, 4-16:1) + phosphatidylcholine (1-18:0, 2-16:1) <-> cardiolipin (1-16:1, 2-18:1, 3-18:1, 4-16:1) + 1-acylglycerophosphocholine (18:0)  (mitochondrial membrane)
   Genes: TAZ1
   Evidence: PMID 22345606

239. MLCL (2-18:1, 3-18:1, 4-16:1):PC (1-18:1, 2-16:1) acyltransferase, mitochondrial membrane (r_2695), EC 2.3.1.23
   monolysocardiolipin (2-18:1, 3-18:1, 4-16:1) + phosphatidylcholine (1-18:1, 2-16:1) <-> cardiolipin (1-16:1, 2-18:1, 3-18:1, 4-16:1) + 1-acylglycerophosphocholine (18:1)  (mitochondrial membrane)
   Genes: TAZ1
   Evidence: PMID 22345606

240. MLCL (1-16:1, 2-18:1, 4-16:1):PC (1-16:1, 2-18:1) acyltransferase, mitochondrial membrane (r_2801), EC 2.3.1.23
   monolysocardiolipin (1-16:1, 2-18:1, 4-16:1) + phosphatidylcholine (1-16:1, 2-18:1) <-> cardiolipin (1-16:1, 2-18:1, 3-18:1, 4-16:1) + 1-acylglycerophosphocholine (16:1)  (mitochondrial membrane)
   Genes: TAZ1
   Evidence: PMID 22345606

241. MLCL (1-16:1, 2-18:1, 4-16:1):PC (1-18:0, 2-18:1) acyltransferase, mitochondrial membrane (r_2802), EC 2.3.1.23
   monolysocardiolipin (1-16:1, 2-18:1, 4-16:1) + phosphatidylcholine (1-18:0, 2-18:1) <-> cardiolipin (1-16:1, 2-18:1, 3-18:1, 4-16:1) + 1-acylglycerophosphocholine (18:0)  (mitochondrial membrane)
   Genes: TAZ1
   Evidence: PMID 22345606

242. MLCL (1-16:1, 2-18:1, 4-16:1):PC (1-18:1, 2-18:1) acyltransferase, mitochondrial membrane (r_2803), EC 2.3.1.23
   monolysocardiolipin (1-16:1, 2-18:1, 4-16:1) + phosphatidylcholine (1-18:1, 2-18:1) <-> cardiolipin (1-16:1, 2-18:1, 3-18:1, 4-16:1) + 1-acylglycerophosphocholine (18:1)  (mitochondrial membrane)
   Genes: TAZ1
   Evidence: PMID 22345606

243. MLCL (2-18:1, 3-16:0, 4-16:1):PC (1-18:1, 2-18:1) acyltransferase, mitochondrial membrane (r_2675), EC 2.3.1.23
   monolysocardiolipin (2-18:1, 3-16:0, 4-16:1) + phosphatidylcholine (1-18:1, 2-18:1) <-> 1-acylglycerophosphocholine (18:1) + cardiolipin (1-18:1, 2-18:1, 3-16:0, 4-16:1)  (mitochondrial membrane)
   Genes: TAZ1
   Evidence: PMID 22345606

244. MLCL (2-18:1, 3-16:1, 4-16:1):PC (1-18:1, 2-18:1) acyltransferase, mitochondrial membrane (r_2683), EC 2.3.1.23
   monolysocardiolipin (2-18:1, 3-16:1, 4-16:1) + phosphatidylcholine (1-18:1, 2-18:1) <-> 1-acylglycerophosphocholine (18:1) + cardiolipin (1-18:1, 2-18:1, 3-16:1, 4-16:1)  (mitochondrial membrane)
   Genes: TAZ1
   Evidence: PMID 22345606

245. MLCL (2-18:1, 3-18:0, 4-16:1):PC (1-18:1, 2-16:1) acyltransferase, mitochondrial membrane (r_2687), EC 2.3.1.23
   monolysocardiolipin (2-18:1, 3-18:0, 4-16:1) + phosphatidylcholine (1-18:1, 2-16:1) <-> cardiolipin (1-16:1, 2-18:1, 3-18:0, 4-16:1) + 1-acylglycerophosphocholine (18:1)  (mitochondrial membrane)
   Genes: TAZ1
   Evidence: PMID 22345606

246. MLCL (2-18:1, 3-18:0, 4-16:1):PC (1-16:0, 2-16:1) acyltransferase, mitochondrial membrane (r_2684), EC 2.3.1.23
   monolysocardiolipin (2-18:1, 3-18:0, 4-16:1) + phosphatidylcholine (1-16:0, 2-16:1) <-> cardiolipin (1-16:1, 2-18:1, 3-18:0, 4-16:1) + 1-acylglycerophosphocholine (16:0)  (mitochondrial membrane)
   Genes: TAZ1
   Evidence: PMID 22345606

247. MLCL (2-18:1, 3-18:0, 4-16:1):PC (1-16:1, 2-16:1) acyltransferase, mitochondrial membrane (r_2685), EC 2.3.1.23
   monolysocardiolipin (2-18:1, 3-18:0, 4-16:1) + phosphatidylcholine (1-16:1, 2-16:1) <-> cardiolipin (1-16:1, 2-18:1, 3-18:0, 4-16:1) + 1-acylglycerophosphocholine (16:1)  (mitochondrial membrane)
   Genes: TAZ1
   Evidence: PMID 22345606

248. MLCL (2-18:1, 3-16:0, 4-16:1):PC (1-16:1, 2-18:1) acyltransferase, mitochondrial membrane (r_2673), EC 2.3.1.23
   monolysocardiolipin (2-18:1, 3-16:0, 4-16:1) + phosphatidylcholine (1-16:1, 2-18:1) <-> 1-acylglycerophosphocholine (16:1) + cardiolipin (1-18:1, 2-18:1, 3-16:0, 4-16:1)  (mitochondrial membrane)
   Genes: TAZ1
   Evidence: PMID 22345606

249. MLCL (2-18:1, 3-16:1, 4-16:1):PC (1-16:1, 2-18:1) acyltransferase, mitochondrial membrane (r_2681), EC 2.3.1.23
   monolysocardiolipin (2-18:1, 3-16:1, 4-16:1) + phosphatidylcholine (1-16:1, 2-18:1) <-> 1-acylglycerophosphocholine (16:1) + cardiolipin (1-18:1, 2-18:1, 3-16:1, 4-16:1)  (mitochondrial membrane)
   Genes: TAZ1
   Evidence: PMID 22345606

250. MLCL (2-18:1, 3-18:0, 4-16:1):PC (1-16:1, 2-18:1) acyltransferase, mitochondrial membrane (r_2689), EC 2.3.1.23
   monolysocardiolipin (2-18:1, 3-18:0, 4-16:1) + phosphatidylcholine (1-16:1, 2-18:1) <-> 1-acylglycerophosphocholine (16:1) + cardiolipin (1-18:1, 2-18:1, 3-18:0, 4-16:1)  (mitochondrial membrane)
   Genes: TAZ1
   Evidence: PMID 22345606

251. MLCL (2-18:1, 3-18:1, 4-16:1):PC (1-16:1, 2-18:1) acyltransferase, mitochondrial membrane (r_2697), EC 2.3.1.23
   monolysocardiolipin (2-18:1, 3-18:1, 4-16:1) + phosphatidylcholine (1-16:1, 2-18:1) <-> 1-acylglycerophosphocholine (16:1) + cardiolipin (1-18:1, 2-18:1, 3-18:1, 4-16:1)  (mitochondrial membrane)
   Genes: TAZ1
   Evidence: PMID 22345606

252. MLCL (2-18:1, 3-16:0, 4-18:1):PC (1-16:1, 2-16:1) acyltransferase, mitochondrial membrane (r_2701), EC 2.3.1.23
   monolysocardiolipin (2-18:1, 3-16:0, 4-18:1) + phosphatidylcholine (1-16:1, 2-16:1) <-> cardiolipin (1-16:1, 2-18:1, 3-16:0, 4-18:1) + 1-acylglycerophosphocholine (16:1)  (mitochondrial membrane)
   Genes: TAZ1
   Evidence: PMID 22345606

253. CL (1-16:1, 2-18:1, 3-16:0, 4-18:1) phospholipase (3-position), mitochondrial membrane (r_2619), EC 3.5.1.-
   H2O + cardiolipin (1-16:1, 2-18:1, 3-16:0, 4-18:1) -> H+ + palmitate + monolysocardiolipin (1-16:1, 2-18:1, 4-18:1)  (mitochondrial membrane)
   Genes: CLD1
   Evidence: PMID 22345606

254. MLCL (1-16:1, 2-18:1, 4-18:1):PC (1-16:0, 2-16:1) acyltransferase, mitochondrial membrane (r_2804), EC 2.3.1.23
   monolysocardiolipin (1-16:1, 2-18:1, 4-18:1) + phosphatidylcholine (1-16:0, 2-16:1) <-> cardiolipin (1-16:1, 2-18:1, 3-16:1, 4-18:1) + 1-acylglycerophosphocholine (16:0)  (mitochondrial membrane)
   Genes: TAZ1
   Evidence: PMID 22345606

255. MLCL (2-18:1, 3-16:1, 4-18:1):PC (1-16:0, 2-16:1) acyltransferase, mitochondrial membrane (r_2708), EC 2.3.1.23
   monolysocardiolipin (2-18:1, 3-16:1, 4-18:1) + phosphatidylcholine (1-16:0, 2-16:1) <-> cardiolipin (1-16:1, 2-18:1, 3-16:1, 4-18:1) + 1-acylglycerophosphocholine (16:0)  (mitochondrial membrane)
   Genes: TAZ1
   Evidence: PMID 22345606

256. MLCL (2-18:1, 3-16:1, 4-18:1):PC (1-16:1, 2-16:1) acyltransferase, mitochondrial membrane (r_2709), EC 2.3.1.23
   monolysocardiolipin (2-18:1, 3-16:1, 4-18:1) + phosphatidylcholine (1-16:1, 2-16:1) <-> cardiolipin (1-16:1, 2-18:1, 3-16:1, 4-18:1) + 1-acylglycerophosphocholine (16:1)  (mitochondrial membrane)
   Genes: TAZ1
   Evidence: PMID 22345606

257. MLCL (2-18:1, 3-16:1, 4-18:1):PC (1-18:0, 2-16:1) acyltransferase, mitochondrial membrane (r_2710), EC 2.3.1.23
   monolysocardiolipin (2-18:1, 3-16:1, 4-18:1) + phosphatidylcholine (1-18:0, 2-16:1) <-> cardiolipin (1-16:1, 2-18:1, 3-16:1, 4-18:1) + 1-acylglycerophosphocholine (18:0)  (mitochondrial membrane)
   Genes: TAZ1
   Evidence: PMID 22345606

258. MLCL (2-18:1, 3-16:1, 4-18:1):PC (1-18:1, 2-16:1) acyltransferase, mitochondrial membrane (r_2711), EC 2.3.1.23
   monolysocardiolipin (2-18:1, 3-16:1, 4-18:1) + phosphatidylcholine (1-18:1, 2-16:1) <-> cardiolipin (1-16:1, 2-18:1, 3-16:1, 4-18:1) + 1-acylglycerophosphocholine (18:1)  (mitochondrial membrane)
   Genes: TAZ1
   Evidence: PMID 22345606

259. MLCL (1-16:1, 2-18:1, 4-18:1):PC (1-16:1, 2-16:1) acyltransferase, mitochondrial membrane (r_2805), EC 2.3.1.23
   monolysocardiolipin (1-16:1, 2-18:1, 4-18:1) + phosphatidylcholine (1-16:1, 2-16:1) <-> cardiolipin (1-16:1, 2-18:1, 3-16:1, 4-18:1) + 1-acylglycerophosphocholine (16:1)  (mitochondrial membrane)
   Genes: TAZ1
   Evidence: PMID 22345606

260. MLCL (1-16:1, 2-18:1, 4-18:1):PC (1-18:0, 2-16:1) acyltransferase, mitochondrial membrane (r_2806), EC 2.3.1.23
   monolysocardiolipin (1-16:1, 2-18:1, 4-18:1) + phosphatidylcholine (1-18:0, 2-16:1) <-> cardiolipin (1-16:1, 2-18:1, 3-16:1, 4-18:1) + 1-acylglycerophosphocholine (18:0)  (mitochondrial membrane)
   Genes: TAZ1
   Evidence: PMID 22345606

261. MLCL (1-16:1, 2-18:1, 4-18:1):PC (1-18:1, 2-16:1) acyltransferase, mitochondrial membrane (r_2807), EC 2.3.1.23
   monolysocardiolipin (1-16:1, 2-18:1, 4-18:1) + phosphatidylcholine (1-18:1, 2-16:1) <-> cardiolipin (1-16:1, 2-18:1, 3-16:1, 4-18:1) + 1-acylglycerophosphocholine (18:1)  (mitochondrial membrane)
   Genes: TAZ1
   Evidence: PMID 22345606

262. MLCL (2-18:1, 3-18:0, 4-16:1):PC (1-18:1, 2-18:1) acyltransferase, mitochondrial membrane (r_2691), EC 2.3.1.23
   monolysocardiolipin (2-18:1, 3-18:0, 4-16:1) + phosphatidylcholine (1-18:1, 2-18:1) <-> 1-acylglycerophosphocholine (18:1) + cardiolipin (1-18:1, 2-18:1, 3-18:0, 4-16:1)  (mitochondrial membrane)
   Genes: TAZ1
   Evidence: PMID 22345606

263. MLCL (2-18:1, 3-18:1, 4-16:1):PC (1-18:1, 2-18:1) acyltransferase, mitochondrial membrane (r_2699), EC 2.3.1.23
   monolysocardiolipin (2-18:1, 3-18:1, 4-16:1) + phosphatidylcholine (1-18:1, 2-18:1) <-> 1-acylglycerophosphocholine (18:1) + cardiolipin (1-18:1, 2-18:1, 3-18:1, 4-16:1)  (mitochondrial membrane)
   Genes: TAZ1
   Evidence: PMID 22345606

264. MLCL (2-18:1, 3-16:0, 4-18:1):PC (1-18:1, 2-16:1) acyltransferase, mitochondrial membrane (r_2703), EC 2.3.1.23
   monolysocardiolipin (2-18:1, 3-16:0, 4-18:1) + phosphatidylcholine (1-18:1, 2-16:1) <-> cardiolipin (1-16:1, 2-18:1, 3-16:0, 4-18:1) + 1-acylglycerophosphocholine (18:1)  (mitochondrial membrane)
   Genes: TAZ1
   Evidence: PMID 22345606

265. MLCL (2-18:1, 3-16:0, 4-18:1):PC (1-16:0, 2-16:1) acyltransferase, mitochondrial membrane (r_2700), EC 2.3.1.23
   monolysocardiolipin (2-18:1, 3-16:0, 4-18:1) + phosphatidylcholine (1-16:0, 2-16:1) <-> cardiolipin (1-16:1, 2-18:1, 3-16:0, 4-18:1) + 1-acylglycerophosphocholine (16:0)  (mitochondrial membrane)
   Genes: TAZ1
   Evidence: PMID 22345606

266. MLCL (2-18:1, 3-16:0, 4-18:1):PC (1-18:0, 2-16:1) acyltransferase, mitochondrial membrane (r_2702), EC 2.3.1.23
   monolysocardiolipin (2-18:1, 3-16:0, 4-18:1) + phosphatidylcholine (1-18:0, 2-16:1) <-> cardiolipin (1-16:1, 2-18:1, 3-16:0, 4-18:1) + 1-acylglycerophosphocholine (18:0)  (mitochondrial membrane)
   Genes: TAZ1
   Evidence: PMID 22345606

267. MLCL (2-18:1, 3-18:0, 4-16:1):PC (1-18:0, 2-18:1) acyltransferase, mitochondrial membrane (r_2690), EC 2.3.1.23
   monolysocardiolipin (2-18:1, 3-18:0, 4-16:1) + phosphatidylcholine (1-18:0, 2-18:1) <-> 1-acylglycerophosphocholine (18:0) + cardiolipin (1-18:1, 2-18:1, 3-18:0, 4-16:1)  (mitochondrial membrane)
   Genes: TAZ1
   Evidence: PMID 22345606

268. MLCL (2-18:1, 3-18:1, 4-16:1):PC (1-18:0, 2-18:1) acyltransferase, mitochondrial membrane (r_2698), EC 2.3.1.23
   monolysocardiolipin (2-18:1, 3-18:1, 4-16:1) + phosphatidylcholine (1-18:0, 2-18:1) <-> 1-acylglycerophosphocholine (18:0) + cardiolipin (1-18:1, 2-18:1, 3-18:1, 4-16:1)  (mitochondrial membrane)
   Genes: TAZ1
   Evidence: PMID 22345606

269. MLCL (2-18:1, 3-16:0, 4-18:1):PC (1-18:0, 2-18:1) acyltransferase, mitochondrial membrane (r_2706), EC 2.3.1.23
   monolysocardiolipin (2-18:1, 3-16:0, 4-18:1) + phosphatidylcholine (1-18:0, 2-18:1) <-> 1-acylglycerophosphocholine (18:0) + cardiolipin (1-18:1, 2-18:1, 3-16:0, 4-18:1)  (mitochondrial membrane)
   Genes: TAZ1
   Evidence: PMID 22345606

270. MLCL (2-18:1, 3-16:1, 4-18:1):PC (1-18:0, 2-18:1) acyltransferase, mitochondrial membrane (r_2714), EC 2.3.1.23
   monolysocardiolipin (2-18:1, 3-16:1, 4-18:1) + phosphatidylcholine (1-18:0, 2-18:1) <-> 1-acylglycerophosphocholine (18:0) + cardiolipin (1-18:1, 2-18:1, 3-16:1, 4-18:1)  (mitochondrial membrane)
   Genes: TAZ1
   Evidence: PMID 22345606

271. MLCL (1-16:0, 2-16:1, 4-16:1):PC (1-18:0, 2-16:1) acyltransferase, mitochondrial membrane (r_2718), EC 2.3.1.23
   monolysocardiolipin (1-16:0, 2-16:1, 4-16:1) + phosphatidylcholine (1-18:0, 2-16:1) <-> cardiolipin (1-16:0, 2-16:1, 3-16:1, 4-16:1) + 1-acylglycerophosphocholine (18:0)  (mitochondrial membrane)
   Genes: TAZ1
   Evidence: PMID 22345606

272. CL (1-16:0, 2-16:1, 3-16:1, 4-16:1) phospholipase (1-position), mitochondrial membrane (r_2585), EC 3.5.1.-
   H2O + cardiolipin (1-16:0, 2-16:1, 3-16:1, 4-16:1) -> H+ + palmitate + monolysocardiolipin (2-16:1, 3-16:1, 4-16:1)  (mitochondrial membrane)
   Genes: CLD1
   Evidence: PMID 22345606

273. MLCL (1-16:0, 2-16:1, 4-16:1):PC (1-16:0, 2-16:1) acyltransferase, mitochondrial membrane (r_2716), EC 2.3.1.23
   monolysocardiolipin (1-16:0, 2-16:1, 4-16:1) + phosphatidylcholine (1-16:0, 2-16:1) <-> cardiolipin (1-16:0, 2-16:1, 3-16:1, 4-16:1) + 1-acylglycerophosphocholine (16:0)  (mitochondrial membrane)
   Genes: TAZ1
   Evidence: PMID 22345606

274. MLCL (1-16:0, 2-16:1, 4-16:1):PC (1-16:1, 2-16:1) acyltransferase, mitochondrial membrane (r_2717), EC 2.3.1.23
   monolysocardiolipin (1-16:0, 2-16:1, 4-16:1) + phosphatidylcholine (1-16:1, 2-16:1) <-> cardiolipin (1-16:0, 2-16:1, 3-16:1, 4-16:1) + 1-acylglycerophosphocholine (16:1)  (mitochondrial membrane)
   Genes: TAZ1
   Evidence: PMID 22345606

275. MLCL (1-16:0, 2-16:1, 4-16:1):PC (1-18:1, 2-16:1) acyltransferase, mitochondrial membrane (r_2719), EC 2.3.1.23
   monolysocardiolipin (1-16:0, 2-16:1, 4-16:1) + phosphatidylcholine (1-18:1, 2-16:1) <-> cardiolipin (1-16:0, 2-16:1, 3-16:1, 4-16:1) + 1-acylglycerophosphocholine (18:1)  (mitochondrial membrane)
   Genes: TAZ1
   Evidence: PMID 22345606

276. MLCL (2-18:1, 3-16:0, 4-18:1):PC (1-18:1, 2-18:1) acyltransferase, mitochondrial membrane (r_2707), EC 2.3.1.23
   monolysocardiolipin (2-18:1, 3-16:0, 4-18:1) + phosphatidylcholine (1-18:1, 2-18:1) <-> 1-acylglycerophosphocholine (18:1) + cardiolipin (1-18:1, 2-18:1, 3-16:0, 4-18:1)  (mitochondrial membrane)
   Genes: TAZ1
   Evidence: PMID 22345606

277. MLCL (2-18:1, 3-16:1, 4-18:1):PC (1-18:1, 2-18:1) acyltransferase, mitochondrial membrane (r_2715), EC 2.3.1.23
   monolysocardiolipin (2-18:1, 3-16:1, 4-18:1) + phosphatidylcholine (1-18:1, 2-18:1) <-> 1-acylglycerophosphocholine (18:1) + cardiolipin (1-18:1, 2-18:1, 3-16:1, 4-18:1)  (mitochondrial membrane)
   Genes: TAZ1
   Evidence: PMID 22345606

278. MLCL (1-16:0, 2-16:1, 4-16:1):PC (1-18:1, 2-18:1) acyltransferase, mitochondrial membrane (r_2723), EC 2.3.1.23
   monolysocardiolipin (1-16:0, 2-16:1, 4-16:1) + phosphatidylcholine (1-18:1, 2-18:1) <-> cardiolipin (1-16:0, 2-16:1, 3-18:1, 4-16:1) + 1-acylglycerophosphocholine (18:1)  (mitochondrial membrane)
   Genes: TAZ1
   Evidence: PMID 22345606

279. CL (1-16:0, 2-16:1, 3-18:1, 4-16:1) phospholipase (1-position), mitochondrial membrane (r_2587), EC 3.5.1.-
   H2O + cardiolipin (1-16:0, 2-16:1, 3-18:1, 4-16:1) -> H+ + palmitate + monolysocardiolipin (2-16:1, 3-18:1, 4-16:1)  (mitochondrial membrane)
   Genes: CLD1
   Evidence: PMID 22345606

280. MLCL (1-16:0, 2-16:1, 4-16:1):PC (1-16:0, 2-18:1) acyltransferase, mitochondrial membrane (r_2720), EC 2.3.1.23
   monolysocardiolipin (1-16:0, 2-16:1, 4-16:1) + phosphatidylcholine (1-16:0, 2-18:1) <-> cardiolipin (1-16:0, 2-16:1, 3-18:1, 4-16:1) + 1-acylglycerophosphocholine (16:0)  (mitochondrial membrane)
   Genes: TAZ1
   Evidence: PMID 22345606

281. MLCL (1-16:0, 2-16:1, 4-16:1):PC (1-16:1, 2-18:1) acyltransferase, mitochondrial membrane (r_2721), EC 2.3.1.23
   monolysocardiolipin (1-16:0, 2-16:1, 4-16:1) + phosphatidylcholine (1-16:1, 2-18:1) <-> cardiolipin (1-16:0, 2-16:1, 3-18:1, 4-16:1) + 1-acylglycerophosphocholine (16:1)  (mitochondrial membrane)
   Genes: TAZ1
   Evidence: PMID 22345606

282. MLCL (1-16:0, 2-16:1, 4-16:1):PC (1-18:0, 2-18:1) acyltransferase, mitochondrial membrane (r_2722), EC 2.3.1.23
   monolysocardiolipin (1-16:0, 2-16:1, 4-16:1) + phosphatidylcholine (1-18:0, 2-18:1) <-> cardiolipin (1-16:0, 2-16:1, 3-18:1, 4-16:1) + 1-acylglycerophosphocholine (18:0)  (mitochondrial membrane)
   Genes: TAZ1
   Evidence: PMID 22345606

283. MLCL (1-16:0, 2-16:1, 4-18:1):PC (1-18:0, 2-16:1) acyltransferase, mitochondrial membrane (r_2726), EC 2.3.1.23
   monolysocardiolipin (1-16:0, 2-16:1, 4-18:1) + phosphatidylcholine (1-18:0, 2-16:1) <-> cardiolipin (1-16:0, 2-16:1, 3-16:1, 4-18:1) + 1-acylglycerophosphocholine (18:0)  (mitochondrial membrane)
   Genes: TAZ1
   Evidence: PMID 22345606

284. CL (1-16:0, 2-16:1, 3-16:1, 4-18:1) phospholipase (1-position), mitochondrial membrane (r_2589), EC 3.5.1.-
   H2O + cardiolipin (1-16:0, 2-16:1, 3-16:1, 4-18:1) -> H+ + palmitate + monolysocardiolipin (2-16:1, 3-16:1, 4-18:1)  (mitochondrial membrane)
   Genes: CLD1
   Evidence: PMID 22345606

285. MLCL (1-16:0, 2-16:1, 4-18:1):PC (1-16:0, 2-16:1) acyltransferase, mitochondrial membrane (r_2724), EC 2.3.1.23
   monolysocardiolipin (1-16:0, 2-16:1, 4-18:1) + phosphatidylcholine (1-16:0, 2-16:1) <-> cardiolipin (1-16:0, 2-16:1, 3-16:1, 4-18:1) + 1-acylglycerophosphocholine (16:0)  (mitochondrial membrane)
   Genes: TAZ1
   Evidence: PMID 22345606

286. MLCL (1-16:0, 2-16:1, 4-18:1):PC (1-16:1, 2-16:1) acyltransferase, mitochondrial membrane (r_2725), EC 2.3.1.23
   monolysocardiolipin (1-16:0, 2-16:1, 4-18:1) + phosphatidylcholine (1-16:1, 2-16:1) <-> cardiolipin (1-16:0, 2-16:1, 3-16:1, 4-18:1) + 1-acylglycerophosphocholine (16:1)  (mitochondrial membrane)
   Genes: TAZ1
   Evidence: PMID 22345606

287. MLCL (1-16:0, 2-16:1, 4-18:1):PC (1-18:1, 2-16:1) acyltransferase, mitochondrial membrane (r_2727), EC 2.3.1.23
   monolysocardiolipin (1-16:0, 2-16:1, 4-18:1) + phosphatidylcholine (1-18:1, 2-16:1) <-> cardiolipin (1-16:0, 2-16:1, 3-16:1, 4-18:1) + 1-acylglycerophosphocholine (18:1)  (mitochondrial membrane)
   Genes: TAZ1
   Evidence: PMID 22345606

288. MLCL (1-16:0, 2-16:1, 4-18:1):PC (1-18:1, 2-18:1) acyltransferase, mitochondrial membrane (r_2731), EC 2.3.1.23
   monolysocardiolipin (1-16:0, 2-16:1, 4-18:1) + phosphatidylcholine (1-18:1, 2-18:1) <-> 1-acylglycerophosphocholine (18:1) + cardiolipin (1-16:0, 2-16:1, 3-18:1, 4-18:1)  (mitochondrial membrane)
   Genes: TAZ1
   Evidence: PMID 22345606

289. MLCL (1-16:1, 2-16:1, 4-18:1):PC (1-18:1, 2-18:1) acyltransferase, mitochondrial membrane (r_2747), EC 2.3.1.23
   monolysocardiolipin (1-16:1, 2-16:1, 4-18:1) + phosphatidylcholine (1-18:1, 2-18:1) <-> 1-acylglycerophosphocholine (18:1) + cardiolipin (1-16:1, 2-16:1, 3-18:1, 4-18:1)  (mitochondrial membrane)
   Genes: TAZ1
   Evidence: PMID 22345606

290. MLCL (1-18:0, 2-16:1, 4-16:1):PC (1-18:1, 2-16:1) acyltransferase, mitochondrial membrane (r_2751), EC 2.3.1.23
   monolysocardiolipin (1-18:0, 2-16:1, 4-16:1) + phosphatidylcholine (1-18:1, 2-16:1) <-> cardiolipin (1-18:0, 2-16:1, 3-16:1, 4-16:1) + 1-acylglycerophosphocholine (18:1)  (mitochondrial membrane)
   Genes: TAZ1
   Evidence: PMID 22345606

291. CL (1-18:0, 2-16:1, 3-16:1, 4-16:1) phospholipase (1-position), mitochondrial membrane (r_2591), EC 3.5.1.-
   H2O + cardiolipin (1-18:0, 2-16:1, 3-16:1, 4-16:1) -> H+ + monolysocardiolipin (2-16:1, 3-16:1, 4-16:1) + stearate  (mitochondrial membrane)
   Genes: CLD1
   Evidence: PMID 22345606

292. MLCL (1-18:0, 2-16:1, 4-16:1):PC (1-16:0, 2-16:1) acyltransferase, mitochondrial membrane (r_2748), EC 2.3.1.23
   monolysocardiolipin (1-18:0, 2-16:1, 4-16:1) + phosphatidylcholine (1-16:0, 2-16:1) <-> cardiolipin (1-18:0, 2-16:1, 3-16:1, 4-16:1) + 1-acylglycerophosphocholine (16:0)  (mitochondrial membrane)
   Genes: TAZ1
   Evidence: PMID 22345606

293. MLCL (1-18:0, 2-16:1, 4-16:1):PC (1-16:1, 2-16:1) acyltransferase, mitochondrial membrane (r_2749), EC 2.3.1.23
   monolysocardiolipin (1-18:0, 2-16:1, 4-16:1) + phosphatidylcholine (1-16:1, 2-16:1) <-> cardiolipin (1-18:0, 2-16:1, 3-16:1, 4-16:1) + 1-acylglycerophosphocholine (16:1)  (mitochondrial membrane)
   Genes: TAZ1
   Evidence: PMID 22345606

294. MLCL (1-18:0, 2-16:1, 4-16:1):PC (1-18:0, 2-16:1) acyltransferase, mitochondrial membrane (r_2750), EC 2.3.1.23
   monolysocardiolipin (1-18:0, 2-16:1, 4-16:1) + phosphatidylcholine (1-18:0, 2-16:1) <-> cardiolipin (1-18:0, 2-16:1, 3-16:1, 4-16:1) + 1-acylglycerophosphocholine (18:0)  (mitochondrial membrane)
   Genes: TAZ1
   Evidence: PMID 22345606

295. MLCL (1-16:0, 2-16:1, 4-18:1):PC (1-18:0, 2-18:1) acyltransferase, mitochondrial membrane (r_2730), EC 2.3.1.23
   monolysocardiolipin (1-16:0, 2-16:1, 4-18:1) + phosphatidylcholine (1-18:0, 2-18:1) <-> 1-acylglycerophosphocholine (18:0) + cardiolipin (1-16:0, 2-16:1, 3-18:1, 4-18:1)  (mitochondrial membrane)
   Genes: TAZ1
   Evidence: PMID 22345606

296. MLCL (1-16:1, 2-16:1, 4-18:1):PC (1-18:0, 2-18:1) acyltransferase, mitochondrial membrane (r_2746), EC 2.3.1.23
   monolysocardiolipin (1-16:1, 2-16:1, 4-18:1) + phosphatidylcholine (1-18:0, 2-18:1) <-> 1-acylglycerophosphocholine (18:0) + cardiolipin (1-16:1, 2-16:1, 3-18:1, 4-18:1)  (mitochondrial membrane)
   Genes: TAZ1
   Evidence: PMID 22345606

297. MLCL (1-18:0, 2-16:1, 4-16:1):PC (1-18:0, 2-18:1) acyltransferase, mitochondrial membrane (r_2754), EC 2.3.1.23
   monolysocardiolipin (1-18:0, 2-16:1, 4-16:1) + phosphatidylcholine (1-18:0, 2-18:1) <-> cardiolipin (1-18:0, 2-16:1, 3-18:1, 4-16:1) + 1-acylglycerophosphocholine (18:0)  (mitochondrial membrane)
   Genes: TAZ1
   Evidence: PMID 22345606

298. CL (1-18:0, 2-16:1, 3-18:1, 4-16:1) phospholipase (1-position), mitochondrial membrane (r_2593), EC 3.5.1.-
   H2O + cardiolipin (1-18:0, 2-16:1, 3-18:1, 4-16:1) -> H+ + monolysocardiolipin (2-16:1, 3-18:1, 4-16:1) + stearate  (mitochondrial membrane)
   Genes: CLD1
   Evidence: PMID 22345606

299. MLCL (1-18:0, 2-16:1, 4-16:1):PC (1-16:0, 2-18:1) acyltransferase, mitochondrial membrane (r_2752), EC 2.3.1.23
   monolysocardiolipin (1-18:0, 2-16:1, 4-16:1) + phosphatidylcholine (1-16:0, 2-18:1) <-> cardiolipin (1-18:0, 2-16:1, 3-18:1, 4-16:1) + 1-acylglycerophosphocholine (16:0)  (mitochondrial membrane)
   Genes: TAZ1
   Evidence: PMID 22345606

300. MLCL (1-18:0, 2-16:1, 4-16:1):PC (1-16:1, 2-18:1) acyltransferase, mitochondrial membrane (r_2753), EC 2.3.1.23
   monolysocardiolipin (1-18:0, 2-16:1, 4-16:1) + phosphatidylcholine (1-16:1, 2-18:1) <-> cardiolipin (1-18:0, 2-16:1, 3-18:1, 4-16:1) + 1-acylglycerophosphocholine (16:1)  (mitochondrial membrane)
   Genes: TAZ1
   Evidence: PMID 22345606

301. MLCL (1-18:0, 2-16:1, 4-16:1):PC (1-18:1, 2-18:1) acyltransferase, mitochondrial membrane (r_2755), EC 2.3.1.23
   monolysocardiolipin (1-18:0, 2-16:1, 4-16:1) + phosphatidylcholine (1-18:1, 2-18:1) <-> cardiolipin (1-18:0, 2-16:1, 3-18:1, 4-16:1) + 1-acylglycerophosphocholine (18:1)  (mitochondrial membrane)
   Genes: TAZ1
   Evidence: PMID 22345606

302. MLCL (1-18:0, 2-16:1, 4-18:1):PC (1-18:1, 2-16:1) acyltransferase, mitochondrial membrane (r_2759), EC 2.3.1.23
   monolysocardiolipin (1-18:0, 2-16:1, 4-18:1) + phosphatidylcholine (1-18:1, 2-16:1) <-> cardiolipin (1-18:0, 2-16:1, 3-16:1, 4-18:1) + 1-acylglycerophosphocholine (18:1)  (mitochondrial membrane)
   Genes: TAZ1
   Evidence: PMID 22345606

303. CL (1-18:0, 2-16:1, 3-16:1, 4-18:1) phospholipase (1-position), mitochondrial membrane (r_2595), EC 3.5.1.-
   H2O + cardiolipin (1-18:0, 2-16:1, 3-16:1, 4-18:1) -> H+ + monolysocardiolipin (2-16:1, 3-16:1, 4-18:1) + stearate  (mitochondrial membrane)
   Genes: CLD1
   Evidence: PMID 22345606

304. MLCL (1-18:0, 2-16:1, 4-18:1):PC (1-16:0, 2-16:1) acyltransferase, mitochondrial membrane (r_2756), EC 2.3.1.23
   monolysocardiolipin (1-18:0, 2-16:1, 4-18:1) + phosphatidylcholine (1-16:0, 2-16:1) <-> cardiolipin (1-18:0, 2-16:1, 3-16:1, 4-18:1) + 1-acylglycerophosphocholine (16:0)  (mitochondrial membrane)
   Genes: TAZ1
   Evidence: PMID 22345606

305. MLCL (1-18:0, 2-16:1, 4-18:1):PC (1-16:1, 2-16:1) acyltransferase, mitochondrial membrane (r_2757), EC 2.3.1.23
   monolysocardiolipin (1-18:0, 2-16:1, 4-18:1) + phosphatidylcholine (1-16:1, 2-16:1) <-> cardiolipin (1-18:0, 2-16:1, 3-16:1, 4-18:1) + 1-acylglycerophosphocholine (16:1)  (mitochondrial membrane)
   Genes: TAZ1
   Evidence: PMID 22345606

306. MLCL (1-18:0, 2-16:1, 4-18:1):PC (1-18:0, 2-16:1) acyltransferase, mitochondrial membrane (r_2758), EC 2.3.1.23
   monolysocardiolipin (1-18:0, 2-16:1, 4-18:1) + phosphatidylcholine (1-18:0, 2-16:1) <-> cardiolipin (1-18:0, 2-16:1, 3-16:1, 4-18:1) + 1-acylglycerophosphocholine (18:0)  (mitochondrial membrane)
   Genes: TAZ1
   Evidence: PMID 22345606

307. MLCL (1-18:0, 2-16:1, 4-18:1):PC (1-18:0, 2-18:1) acyltransferase, mitochondrial membrane (r_2762), EC 2.3.1.23
   monolysocardiolipin (1-18:0, 2-16:1, 4-18:1) + phosphatidylcholine (1-18:0, 2-18:1) <-> 1-acylglycerophosphocholine (18:0) + cardiolipin (1-18:0, 2-16:1, 3-18:1, 4-18:1)  (mitochondrial membrane)
   Genes: TAZ1
   Evidence: PMID 22345606

308. MLCL (1-18:1, 2-16:1, 4-18:1):PC (1-18:0, 2-18:1) acyltransferase, mitochondrial membrane (r_2778), EC 2.3.1.23
   monolysocardiolipin (1-18:1, 2-16:1, 4-18:1) + phosphatidylcholine (1-18:0, 2-18:1) <-> 1-acylglycerophosphocholine (18:0) + cardiolipin (1-18:1, 2-16:1, 3-18:1, 4-18:1)  (mitochondrial membrane)
   Genes: TAZ1
   Evidence: PMID 22345606

309. MLCL (1-16:0, 2-18:1, 4-16:1):PC (1-18:0, 2-16:1) acyltransferase, mitochondrial membrane (r_2782), EC 2.3.1.23
   monolysocardiolipin (1-16:0, 2-18:1, 4-16:1) + phosphatidylcholine (1-18:0, 2-16:1) <-> cardiolipin (1-16:0, 2-18:1, 3-16:1, 4-16:1) + 1-acylglycerophosphocholine (18:0)  (mitochondrial membrane)
   Genes: TAZ1
   Evidence: PMID 22345606

310. CL (1-16:0, 2-18:1, 3-16:1, 4-16:1) phospholipase (1-position), mitochondrial membrane (r_2597), EC 3.5.1.-
   H2O + cardiolipin (1-16:0, 2-18:1, 3-16:1, 4-16:1) -> H+ + palmitate + monolysocardiolipin (2-18:1, 3-16:1, 4-16:1)  (mitochondrial membrane)
   Genes: CLD1
   Evidence: PMID 22345606

311. MLCL (2-18:1, 3-16:1, 4-16:1):PC (1-16:0, 2-18:1) acyltransferase, mitochondrial membrane (r_2680), EC 2.3.1.23
   monolysocardiolipin (2-18:1, 3-16:1, 4-16:1) + phosphatidylcholine (1-16:0, 2-18:1) <-> 1-acylglycerophosphocholine (16:0) + cardiolipin (1-18:1, 2-18:1, 3-16:1, 4-16:1)  (mitochondrial membrane)
   Genes: TAZ1
   Evidence: PMID 22345606

312. MLCL (2-18:1, 3-16:0, 4-16:1):PC (1-16:0, 2-18:1) acyltransferase, mitochondrial membrane (r_2672), EC 2.3.1.23
   monolysocardiolipin (2-18:1, 3-16:0, 4-16:1) + phosphatidylcholine (1-16:0, 2-18:1) <-> 1-acylglycerophosphocholine (16:0) + cardiolipin (1-18:1, 2-18:1, 3-16:0, 4-16:1)  (mitochondrial membrane)
   Genes: TAZ1
   Evidence: PMID 22345606

313. MLCL (2-18:1, 3-18:0, 4-16:1):PC (1-16:0, 2-18:1) acyltransferase, mitochondrial membrane (r_2688), EC 2.3.1.23
   monolysocardiolipin (2-18:1, 3-18:0, 4-16:1) + phosphatidylcholine (1-16:0, 2-18:1) <-> 1-acylglycerophosphocholine (16:0) + cardiolipin (1-18:1, 2-18:1, 3-18:0, 4-16:1)  (mitochondrial membrane)
   Genes: TAZ1
   Evidence: PMID 22345606

314. MLCL (2-18:1, 3-18:1, 4-16:1):PC (1-16:0, 2-18:1) acyltransferase, mitochondrial membrane (r_2696), EC 2.3.1.23
   monolysocardiolipin (2-18:1, 3-18:1, 4-16:1) + phosphatidylcholine (1-16:0, 2-18:1) <-> 1-acylglycerophosphocholine (16:0) + cardiolipin (1-18:1, 2-18:1, 3-18:1, 4-16:1)  (mitochondrial membrane)
   Genes: TAZ1
   Evidence: PMID 22345606

315. MLCL (2-18:1, 3-16:0, 4-18:1):PC (1-16:0, 2-18:1) acyltransferase, mitochondrial membrane (r_2704), EC 2.3.1.23
   monolysocardiolipin (2-18:1, 3-16:0, 4-18:1) + phosphatidylcholine (1-16:0, 2-18:1) <-> 1-acylglycerophosphocholine (16:0) + cardiolipin (1-18:1, 2-18:1, 3-16:0, 4-18:1)  (mitochondrial membrane)
   Genes: TAZ1
   Evidence: PMID 22345606

316. MLCL (2-18:1, 3-16:1, 4-18:1):PC (1-16:0, 2-18:1) acyltransferase, mitochondrial membrane (r_2712), EC 2.3.1.23
   monolysocardiolipin (2-18:1, 3-16:1, 4-18:1) + phosphatidylcholine (1-16:0, 2-18:1) <-> 1-acylglycerophosphocholine (16:0) + cardiolipin (1-18:1, 2-18:1, 3-16:1, 4-18:1)  (mitochondrial membrane)
   Genes: TAZ1
   Evidence: PMID 22345606

317. MLCL (1-16:0, 2-16:1, 4-18:1):PC (1-16:0, 2-18:1) acyltransferase, mitochondrial membrane (r_2728), EC 2.3.1.23
   monolysocardiolipin (1-16:0, 2-16:1, 4-18:1) + phosphatidylcholine (1-16:0, 2-18:1) <-> 1-acylglycerophosphocholine (16:0) + cardiolipin (1-16:0, 2-16:1, 3-18:1, 4-18:1)  (mitochondrial membrane)
   Genes: TAZ1
   Evidence: PMID 22345606

318. MLCL (1-16:1, 2-16:1, 4-18:1):PC (1-16:0, 2-18:1) acyltransferase, mitochondrial membrane (r_2744), EC 2.3.1.23
   monolysocardiolipin (1-16:1, 2-16:1, 4-18:1) + phosphatidylcholine (1-16:0, 2-18:1) <-> 1-acylglycerophosphocholine (16:0) + cardiolipin (1-16:1, 2-16:1, 3-18:1, 4-18:1)  (mitochondrial membrane)
   Genes: TAZ1
   Evidence: PMID 22345606

319. MLCL (1-18:0, 2-16:1, 4-18:1):PC (1-16:0, 2-18:1) acyltransferase, mitochondrial membrane (r_2760), EC 2.3.1.23
   monolysocardiolipin (1-18:0, 2-16:1, 4-18:1) + phosphatidylcholine (1-16:0, 2-18:1) <-> 1-acylglycerophosphocholine (16:0) + cardiolipin (1-18:0, 2-16:1, 3-18:1, 4-18:1)  (mitochondrial membrane)
   Genes: TAZ1
   Evidence: PMID 22345606

320. MLCL (1-18:1, 2-16:1, 4-18:1):PC (1-16:0, 2-18:1) acyltransferase, mitochondrial membrane (r_2776), EC 2.3.1.23
   monolysocardiolipin (1-18:1, 2-16:1, 4-18:1) + phosphatidylcholine (1-16:0, 2-18:1) <-> 1-acylglycerophosphocholine (16:0) + cardiolipin (1-18:1, 2-16:1, 3-18:1, 4-18:1)  (mitochondrial membrane)
   Genes: TAZ1
   Evidence: PMID 22345606

321. MLCL (1-16:0, 2-18:1, 4-16:1):PC (1-16:0, 2-16:1) acyltransferase, mitochondrial membrane (r_2780), EC 2.3.1.23
   monolysocardiolipin (1-16:0, 2-18:1, 4-16:1) + phosphatidylcholine (1-16:0, 2-16:1) <-> cardiolipin (1-16:0, 2-18:1, 3-16:1, 4-16:1) + 1-acylglycerophosphocholine (16:0)  (mitochondrial membrane)
   Genes: TAZ1
   Evidence: PMID 22345606

322. MLCL (1-16:0, 2-18:1, 4-16:1):PC (1-16:1, 2-16:1) acyltransferase, mitochondrial membrane (r_2781), EC 2.3.1.23
   monolysocardiolipin (1-16:0, 2-18:1, 4-16:1) + phosphatidylcholine (1-16:1, 2-16:1) <-> cardiolipin (1-16:0, 2-18:1, 3-16:1, 4-16:1) + 1-acylglycerophosphocholine (16:1)  (mitochondrial membrane)
   Genes: TAZ1
   Evidence: PMID 22345606

323. MLCL (1-16:0, 2-18:1, 4-16:1):PC (1-18:1, 2-16:1) acyltransferase, mitochondrial membrane (r_2783), EC 2.3.1.23
   monolysocardiolipin (1-16:0, 2-18:1, 4-16:1) + phosphatidylcholine (1-18:1, 2-16:1) <-> cardiolipin (1-16:0, 2-18:1, 3-16:1, 4-16:1) + 1-acylglycerophosphocholine (18:1)  (mitochondrial membrane)
   Genes: TAZ1
   Evidence: PMID 22345606